Cardiolipin Biosynthesis CL(10:0/i-20:0/23:0/a-25:0) (SMP0182309)

Organism: Homo sapiens
Category: Metabolite Pathway / Metabolic

Summary
Cardiolipin (CL) is an important component of the inner mitochondrial membrane where it constitutes about 20% of the total lipid composition. It is essential for the optimal function of numerous enzymes that are involved in mitochondrial energy metabolism (Wikipedia). Cardiolipin biosynthesis occurs mainly in the mitochondria, but there also exists an alternative synthesis route for CDP-diacylglycerol that takes place in the endoplasmic reticulum. This second route may supplement this pathway. All membrane-localized enzymes are coloured dark green in the image. First, dihydroxyacetone phosphate (or glycerone phosphate) from glycolysis is used by the cytosolic enzyme glycerol-3-phosphate dehydrogenase [NAD(+)] to synthesize sn-glycerol 3-phosphate. Second, the mitochondrial outer membrane enzyme glycerol-3-phosphate acyltransferase esterifies an acyl-group to the sn-1 position of sn-glycerol 3-phosphate to form 1-acyl-sn-glycerol 3-phosphate (lysophosphatidic acid or LPA). Third, the enzyme 1-acyl-sn-glycerol-3-phosphate acyltransferase converts LPA into phosphatidic acid (PA or 1,2-diacyl-sn-glycerol 3-phosphate) by esterifying an acyl-group to the sn-2 position of the glycerol backbone. PA is then transferred to the inner mitochondrial membrane to continue cardiolipin synthesis. Fourth, magnesium-dependent phosphatidate cytidylyltransferase catalyzes the conversion of PA into CDP-diacylglycerol. Fifth, CDP-diacylglycerol--glycerol-3-phosphate 3-phosphatidyltransferase synthesizes phosphatidylglycerophosphate (PGP). Sixth, phosphatidylglycerophosphatase and protein-tyrosine phosphatase dephosphorylates PGP to form phosphatidylglycerol (PG). Last, cardiolipin synthase catalyzes the synthesis of cardiolipin by transferring a phosphatidyl group from a second CDP-diacylglycerol to PG. It requires a divalent metal cation cofactor.

References
PMID 16678169, PMID 21173190, PMID 22409430, PMID 16460752, PMID 24549054, PMID 7772607, PMID 14702039, PMID 17974005